One subsystem of filtered-Reactions.tbl (DriesClose/Validation-PaRMMoSaHN), a genome-scale metabolic model of an organism or community that the file does not name: 7 reactions and 14 genes.

1. L-histidine ammonia-lyase (urocanate-forming), EC 4.3.1.3
   L-Histidine -> NH3 + Urocanate  (cytosol)
   Genes: NOEMGP_00750 or NOEMGP_14320 or NOEMGP_14570 or NOEMGP_14590 or NOEMGP_16815

2. 4,5-Dihydro-4-oxo-5-imidazolepropanoate hydro-lyase, EC 4.2.1.49
   H2O + Urocanate -> H+ + 4-Imidazolone-5-propanoate  (cytosol)
   Genes: NOEMGP_09955 or NOEMGP_14360 or NOEMGP_16805

3. 4-imidazolone-5-propanoate amidohydrolase, EC 3.5.2.7
   H+ + H2O + 4-Imidazolone-5-propanoate -> N-Formimino-L-glutamate  (cytosol)
   Genes: NOEMGP_14355 or NOEMGP_16800

4. 5-Formiminotetrahydrofolate:L-glutamate N-formiminotransferase, EC 2.1.2.5, 2.1.2.6
   L-Glutamate + 5-Formiminotetrahydrofolate <-> Tetrahydrofolate + N-Formimino-L-glutamate  (cytosol)
   Genes: NOEMGP_10530 or NOEMGP_14345 or NOEMGP_18215

5. 5-Formyltetrahydrofolate:L-glutamate N-formiminotransferase, EC 2.1.2.5, 2.1.2.6
   H+ + Tetrahydrofolate + N-Formyl-L-glutamate -> L-Glutamate + 5-Formyltetrahydrofolate  (cytosol)
   Genes: NOEMGP_10530 or NOEMGP_14345 or NOEMGP_18215

6. 5-Formiminotetrahydrofolate ammonia-lyase (cyclizing), EC 4.3.1.4
   2 H+ + 5-Formiminotetrahydrofolate -> NH3 + 5-10-Methenyltetrahydrofolate  (cytosol)
   Genes: NOEMGP_10530 or NOEMGP_14345 or NOEMGP_18215

7. 5,10-Methenyltetrahydrofolate 5-hydrolase(decyclizing), EC 3.5.4.9
   H2O + 5-10-Methenyltetrahydrofolate <-> H+ + 10-Formyltetrahydrofolate  (cytosol)
   Genes: NOEMGP_10090

Subsystem: L-histidine degradation III